272944.4 (emmamglass/ProbioticsAndWomensHealth): Phenylalanine, tyrosine and tryptophan biosynthesis
Organism: Rickettsia conorii str. Malish 7
6 reactions and 4 genes.
The model file names no subsystems; reactions are grouped by the subsystem or pathway that their identifiers have in BiGG, VMH, KEGG or MetaCyc, so a group may be only a fragment of its pathway.
Identifiers like mdv:C5Q96_00430 are KEGG genes, often of other species, which seem to stand in for this genome's matching genes.

1. L-arogenate:2-oxoglutarate aminotransferase (rxn37694_c), EC 2.6.1.57, 2.6.1.78
   Pretyrosine + Oxaloacetate <=> L-Aspartate + Prephenate  (cytosol)
   Genes: mdv:C5Q96_00430

2. Prephenate Dehydratase (rxn33346_c), EC 4.2.1.51, 4.2.1.91
   H+ + Prephenate => H2O + CO2 + Phenylpyruvate  (cytosol)
   Genes: abq:ABAZ39_06145

3. ANS (rxn38043_c), EC 4.1.3.27
   Chorismate + L-Glutamine => Anthranilate + Pyruvate + L-Glutamate + H+  (cytosol)
   Genes: sen:SACE_5354

4. Chorismate Pyruvate-Lyase (Amino-Accepting; Anthranilate-Forming) (rxn32242_c), EC 4.1.3.27
   NH3 + Chorismate => H2O + Pyruvate + H+ + Anthranilate  (cytosol)
   Genes: sen:SACE_5354

5. 1-(2-Carboxyphenylamino)-1-deoxy-D-ribulose-5-phosphate (rxn33706_c), EC 4.1.1.48
   1-(2-carboxyphenylamino)-1-deoxyribulose 5-phosphate + H+ => Indoleglycerol phosphate + H2O + CO2  (cytosol)
   Genes: dey:HYN24_12705

6. L-Arogenate hydro-lyase (decarboxylating) (rxn19253_c), EC 4.2.1.51, 4.2.1.91
   H+ + Pretyrosine => H2O + CO2 + L-Phenylalanine  (cytosol)
   Genes: abq:ABAZ39_06145